One subsystem of Arnold2014_fum2_Cold_Loopless_Rmax (HAHerrmann/FluxSamplingCol0Fum2), a genome-scale metabolic model of Arabidopsis thaliana: 11 reactions and 29 genes.

1. RuBisCO, EC 4.1.1.39
   Ribulose 1,5-bisphosphate + O2, oxygen => 3-Phosphoglycerate + 2 H+, proton + 2-Phosphoglycolate  (chloroplast)
   Genes: 8*(rbcL [ATCG00490]) and 8*(RBCS1B [AT5G38430] or RBCS2B [AT5G38420] or RBCS1A [AT1G67090] or RBCS3B [AT5G38410]) Closed in the default model.

2. PGCA phosphorylase, EC 3.1.3.18
   H2O, water + 2-Phosphoglycolate => Orthophosphate + Glycolate  (chloroplast)
   Genes: PGLP1 [AT5G36700] or AT5G36790 or PGLP2 [AT5G47760] Closed in the default model.

3. Catalase, EC 1.11.1.6
   2 Hydrogen peroxide => 2 H2O, water + O2, oxygen  (peroxisome)
   Genes: 4*(CAT3 [AT1G20620] or CAT1 [AT1G20630] or CAT2 [AT4G35090]) Closed in the default model.

4. GCA oxidase, EC 1.1.3.15
   O2, oxygen + Glycolate => Glyoxylate + Hydrogen peroxide  (peroxisome)
   Genes: GOX1 [AT3G14420] or GOX2 [AT3G14415] or HAOX2 [AT3G14150] or GOX3 [AT4G18360] Closed in the default model.

5. Mal dehydrogenase, EC 1.1.1.37
   Nicotinamide adenine dinucleotide + Malate => Nicotinamide adenine dinucleotide - reduced + Oxaloacetate + H+, proton  (peroxisome)
   Genes: PMDH1 [AT2G22780] or PMDH2 [AT5G09660] Closed in the default model.

6. GCEA dehydrogenase, EC 1.1.1.29
   H+, proton + Hydroxypyruvate + Nicotinamide adenine dinucleotide - reduced => Nicotinamide adenine dinucleotide + Glycerate  (peroxisome)
   Genes: HPR [AT1G68010] Closed in the default model.

7. GCEA kinase, EC 2.7.1.31
   Adenosine triphosphate + Glycerate => 3-Phosphoglycerate + H+, proton + Adenosine diphosphate  (chloroplast)
   Genes: AT1G80380 Closed in the default model.

8. Gly dehydrogenase, EC 1.4.4.2
   Lipoylprotein + H+, proton + Glycine => CO2, carbon dioxide + Aminomethyldihydrolipoylprotein  (mitochondrion)
   Genes: 2*(GLDP1 [AT4G33010] or GLDP2 [AT2G26080]) Closed in the default model.

9. Aminomethyltransferase, EC 2.1.2.10
   5,6,7,8-Tetrahydrofolate + Aminomethyldihydrolipoylprotein => Dihydrolipolprotein + 5,10-Methylenetetrahydrofolate + Ammonia  (mitochondrion)
   Genes: AT1G11860 Closed in the default model.

10. DHL dehydrogenase, EC 1.8.1.4
   Nicotinamide adenine dinucleotide + Dihydrolipolprotein => H+, proton + Nicotinamide adenine dinucleotide - reduced + Lipoylprotein  (mitochondrion)
   Genes: 2*(mtLPD1 [AT1G48030] or mtLPD2 [AT3G17240]) Closed in the default model.

11. Gly hydroxymethyltransferase, EC 2.1.2.1
   Glycine + 5,10-Methylenetetrahydrofolate + H2O, water => 5,6,7,8-Tetrahydrofolate + Serine  (mitochondrion)
   Genes: 4*(SHM1 [AT4G37930] or SHM2 [AT5G26780]) Closed in the default model.

Genes: 8*, rbcL, RBCS1B, RBCS2B, RBCS1A, RBCS3B, PGLP1, AT5G36790, PGLP2, GOX1, GOX2, HAOX2, GOX3, 4*, CAT3, CAT1, CAT2, 2*, GLDP1, GLDP2, AT1G11860, mtLPD1, mtLPD2, SHM1, SHM2, HPR, PMDH1, PMDH2, AT1G80380

Subsystem: photorespiration